One subsystem of filtered-Reactions.tbl (DriesClose/Validation-PaRMMoSaHN), a genome-scale metabolic model of an organism or community that the file does not name: 7 reactions and 7 genes.

1. carbonate hydro-lyase (carbon-dioxide-forming), EC 4.2.1.1
   H+ + H2CO3 <=> H2O + CO2  (cytosol)

2. Acetyl-CoA:acetyl-CoA C-acetyltransferase, EC 2.3.1.16, 2.3.1.9
   2 Acetyl-CoA <=> CoA + Acetoacetyl-CoA  (cytosol)
   Genes: KDHFCO_04870 or KDHFCO_10185

3. butanoyl-CoA:acetyl-CoA C-butanoyltransferase, EC 2.3.1.9, 2.3.1.16
   Acetyl-CoA + Butyryl-CoA <=> CoA + 3-Oxohexanoyl-CoA  (cytosol)
   Genes: KDHFCO_04870 or KDHFCO_10185

4. Acetyl-CoA carbon-dioxide ligase, EC 2.1.3.15
   Acetyl-CoA + carboxybiotin => Malonyl-CoA + BIOT  (cytosol)
   Genes: KDHFCO_09220 and KDHFCO_09225

5. succinate-semialdehyde:NADP+ oxidoreductase (CoA-acylating), EC 1.2.1.76
   H+ + NADPH + Succinyl-CoA <=> NADP + CoA + 4-Oxobutanoate  (cytosol)
   Genes: KDHFCO_12640

6. biotin-carboxyl-carrier-protein:carbon-dioxide ligase (ADP-forming), EC 6.3.4.14
   ATP + H2CO3 + Holo-[carboxylase] => Phosphate + H+ + ADP + Carboxybiotin-carboxyl-carrier protein  (cytosol)
   Genes: KDHFCO_03370 or KDHFCO_09230

7. Acetyl-CoA:carbon-dioxide ligase (ADP-forming), EC 2.1.3.15
   Acetyl-CoA + Carboxybiotin-carboxyl-carrier protein => Malonyl-CoA + Holo-[carboxylase]  (cytosol)
   Genes: KDHFCO_09220 and KDHFCO_09225

Subsystem: 3-hydroxypropanoate/4-hydroxybutanate cycle